De Novo Triacylglycerol Biosynthesis TG(22:0/22:0/20:3(5Z,8Z,11Z)) (PW171125)

Organism: Rattus norvegicus
Category: Metabolic
Propagated by homology from PW020470

Reactions among these elements:
1. Dihydroxyacetone phosphate + NADH => Glycerol 3-phosphate + NAD; catalysed by Glycerol-3-phosphate dehydrogenase [NAD(+)], cytoplasmic
2. Docosanoyl-CoA + Glycerol 3-phosphate => Coenzyme A + LysoPA(22:0/0:0); catalysed by Glycerol-3-phosphate acyltransferase (Gpat2)
3. LysoPA(22:0/0:0) + Docosanoyl-CoA => Coenzyme A + PA(22:0/22:0); catalysed by 1-Acyl-sn-glycerol-3-phosphate acyltransferase
4. PA(22:0/22:0) + Water => DG(22:0/22:0/0:0) + Phosphate; catalysed by Phosphatidate phosphatase
5. DG(22:0/22:0/0:0) + Meadoyl-CoA => TG(22:0/22:0/20:3(5Z,8Z,11Z)) + Coenzyme A; catalysed by Diacylglycerol O-acyltransferase

Proteins:
Glycerol-3-phosphate dehydrogenase [NAD(+)], cytoplasmic (Gpd1, Q5I0F4)

Metabolites:
Coenzyme A; DG(22:0/22:0/0:0); Dihydroxyacetone phosphate; Docosanoyl-CoA; Glycerol 3-phosphate; Hydrogen Ion; LysoPA(22:0/0:0); Meadoyl-CoA; NAD; NADH; PA(22:0/22:0); Phosphate; TG(22:0/22:0/20:3(5Z,8Z,11Z)); Water

Summary:
A triglyceride (TG, triacylglycerol, TAG, or triacylglyceride) is an ester derived from glycerol and three fatty acids. Triglycerides are the main constituents of body fat in humans and other animals, as well as vegetable fat. They are also present in the blood to enable the bidirectional transference of adipose fat and blood glucose from the liver, and are a major component of human skin oils. (Wikipedia) De novo biosynthesis of triglycerides is also known as the phosphatidic acid pathway, and it is mainly associated with the liver and adipose tissue. All membrane-localized enzymes are coloured dark green in the image. First, dihydroxyacetone phosphate (or glycerone phosphate) from glycolysis is used by the cytosolic enzyme glycerol-3-phosphate dehydrogenase [NAD(+)] to synthesize sn-glycerol 3-phosphate. Second, the mitochondrial outer membrane enzyme glycerol-3-phosphate acyltransferase esterifies an acyl-group to the sn-1 position of sn-glycerol 3-phosphate to form 1-acyl-sn-glycerol 3-phosphate (lysophosphatidic acid or LPA). The next three steps are localized to the endoplasmic reticulum membrane. The enzyme 1-acyl-sn-glycerol-3-phosphate acyltransferase converts LPA into phosphatidic acid (1,2-diacyl-sn-glycerol 3-phosphate) by esterifying an acyl-group to the sn-2 position of the glycerol backbone. Next, magnesium-dependent phosphatidate phosphatase catalyzes the conversion of phosphatidic acid into diacylglycerol. Last, the enzyme diacylglycerol O-acyltransferase synthesizes triacylglycerol from diacylglycerol and a fatty acyl-CoA.